Fatty acid elongation in Lactobacillus delbrueckii subsp. bulgaricus
Subsystem of Lactobacillus delbrueckii subsp. bulgaricus strain Vib44 (Tjmoutinho/Lactobacillus), a genome-scale metabolic model of Lactobacillus delbrueckii subsp. bulgaricus. It holds 6 reactions and 1 gene.
The model file names no subsystems; reactions are grouped by the subsystem or pathway that their identifiers have in BiGG, VMH, KEGG or MetaCyc, so a group may be only a fragment of its pathway.

1. Hexanoyl-CoA:acetyl-CoA C-acyltransferase, EC 2.3.1.16
   Acetyl-CoA + Hexanoyl-CoA <=> CoA + 3-Oxooctanoyl-CoA  (cytosol)
   Genes: 1585_._11_._peg_._1339

2. Octanoyl-CoA:acetyl-CoA C-acyltransferase, EC 2.3.1.16
   Acetyl-CoA + Octanoyl-CoA <=> CoA + 3-Oxodecanoyl-CoA  (cytosol)
   Genes: 1585_._11_._peg_._1339

3. myristoyl-CoA:acetylCoA C-myristoyltransferase, EC 2.3.1.155, 2.3.1.16
   Acetyl-CoA + Myristoyl-CoA <=> CoA + 3-Oxopalmitoyl-CoA  (cytosol)
   Genes: 1585_._11_._peg_._1339

4. Decanoyl-CoA:acetyl-CoA C-acyltransferase, EC 2.3.1.16
   Acetyl-CoA + Decanoyl-CoA <=> CoA + 3-Oxododecanoyl-CoA  (cytosol)
   Genes: 1585_._11_._peg_._1339

5. butanoyl-CoA:acetyl-CoA C-butanoyltransferase, EC 2.3.1.16, 2.3.1.9
   Acetyl-CoA + Butyryl-CoA <=> CoA + 3-Oxohexanoyl-CoA  (cytosol)
   Genes: 1585_._11_._peg_._1339 or 1585_._11_._peg_._1339

6. Lauroyl-CoA:acetyl-CoA C-acyltransferase, EC 2.3.1.16
   Acetyl-CoA + Lauroyl-CoA <=> CoA + 3-Oxotetradecanoyl-CoA  (cytosol)
   Genes: 1585_._11_._peg_._1339